One subsystem of Path2Models BMID000000140338, a genome-scale metabolic model of Flexistipes sinusarabici (strain DSM 4947 / MAS 10): 10 reactions and 11 genes.
The model assigns no subsystems; reactions are grouped by the KEGG pathway of their KEGG reaction, so a group may be only a fragment of its pathway. Arrows are two-way because the pipeline did not curate directions.

1. L-cysteine:[ThiI] sulfurtransferase, EC 2.8.1.7
   L-cysteine zwitterion + [Enzyme]-cysteine <=> L-alanine zwitterion + [Enzyme]-S-sulfanylcysteine  (intracellular)
   Genes: Flexsi_1661 or Flexsi_1792 or Flexsi_2106

2. R07461
   [Enzyme]-S-sulfanylcysteine + C15813 <=> C15814  (intracellular)
   Genes: Flexsi_1791

3. ATP:4-amino-2-methyl-5-phosphomethylpyrimidine phosphotransferase, EC 2.7.4.7
   2-Methyl-4-amino-5-hydroxymethylpyrimidine diphosphate + ADP <=> ATP + 4-amino-2-methyl-5-phosphonatomethylpyrimidine(2-)  (intracellular)
   Genes: Flexsi_2165

4. ATP:4-amino-5-hydroxymethyl-2-methylpyrimidine 5-phosphotransferase, EC 2.7.1.49
   H(+) + ADP + 4-amino-2-methyl-5-phosphonatomethylpyrimidine(2-) <=> ATP + 4-amino-5-hydroxymethyl-2-methylpyrimidine  (intracellular)
   Genes: Flexsi_2165

5. R03472
   4-amino-5-hydroxymethyl-2-methylpyrimidine <=> 5-amino-1-(5-phosphonato-D-ribosyl)imidazol-3-ium  (intracellular)
   Genes: Flexsi_0034

6. 2-methyl-4-amino-5-hydroxymethylpyrimidine-diphosphate:4-methyl-5-(2-phosphoethyl)-thiazole 2-methyl-4-aminopyridine-5-methenyltransferase, EC 2.5.1.3
   H(+) + 2-Methyl-4-amino-5-hydroxymethylpyrimidine diphosphate + 4-methyl-5-(2-phosphonatooxyethyl)thiazole(2-) <=> diphosphate(3-) + thiamine(1+) monophosphate(2-)  (intracellular)
   Genes: Flexsi_0035 or Flexsi_0065

7. ATP:[ThiS] adenylyltransferase, EC 2.7.7.73
   diphosphate(3-) + C15813 <=> C15810 + ATP  (intracellular)
   Genes: Flexsi_2169

8. ATP:thiamin-phosphate phosphotransferase, EC 2.7.4.16
   ATP + thiamine(1+) monophosphate(2-) <=> ADP + Thiamine diphosphate  (intracellular)
   Genes: Flexsi_0036

9. Thiamin diphosphate phosphohydrolase, EC 3.6.1.15
   H2O + Thiamine diphosphate <=> H(+) + thiamine(1+) monophosphate(2-) + phosphate  (intracellular)
   Genes: Flexsi_0036

10. 1-Deoxy-D-xylulose-5-phosphate pyruvate-lyase (carboxylating), EC 2.2.1.7
   H(+) + pyruvate + D-glyceraldehyde 3-phosphate <=> CO(2) + 1-deoxy-D-xylulose 5-phosphate(2-)  (intracellular)
   Genes: Flexsi_1274

Genes: Flexsi_0036, Flexsi_1791, Flexsi_1661, Flexsi_1792, Flexsi_2106, Flexsi_2169, Flexsi_0034, Flexsi_2165, Flexsi_0035, Flexsi_0065, Flexsi_1274

Subsystem: Thiamine metabolism